Transport, lysosomal in Mus musculus (part 3 of 4)
Subsystem of Mus musculus (SchroederLabWSU/ecMMU1868-TPS), a genome-scale metabolic model of Mus musculus. It holds 335 reactions and 26 genes.

116. V-Type ATPase, H+ Transporting, Lysosomal (ATPasel_1_EXP_37)
   Adenosine Triphosphate [cytoplasm] + Water [cytoplasm] + 1.58785 prot_A0A0A6YVU0 [cytoplasm] + 0.796705 prot_A0A0N4SVE1 [cytoplasm] + 1.47138 prot_A0A0N4SW07 [cytoplasm] + 0.349394 prot_A0A2I3BQD9 [cytoplasm] + 1.5814 prot_B0LAC8 [cytoplasm] + 0.809787 prot_D3YZ23 [cytoplasm] + 2.76948 prot_P57746 [cytoplasm] + 1.34222 prot_Q8BMC1 [cytoplasm] => Adenosine Diphosphate [cytoplasm] + Proton [lysosome] + Orthophosphate [cytoplasm]
   Genes: Atp6v1d and Atp6v1h and Atp6v1f and Atp6v1g3 and Atp6v1e1 and Atp6v1c1 and Atp6v1a and Atp6v1b2

117. V-Type ATPase, H+ Transporting, Lysosomal (ATPasel_1_EXP_38)
   Adenosine Triphosphate [cytoplasm] + Water [cytoplasm] + 0.271337 prot_A0A0A6YVU0 [cytoplasm] + 0.136144 prot_A0A0N4SVE1 [cytoplasm] + 0.0597058 prot_A0A2I3BQD9 [cytoplasm] + 0.270236 prot_B0LAC8 [cytoplasm] + 0.138379 prot_D3YZ23 [cytoplasm] + 0.473259 prot_P57746 [cytoplasm] + 0.229364 prot_Q8BMC1 [cytoplasm] + 0.43886 prot_Q9D593 [cytoplasm] => Adenosine Diphosphate [cytoplasm] + Proton [lysosome] + Orthophosphate [cytoplasm]
   Genes: Atp6v1d and Atp6v1h and Atp6v1f and Atp6v1g3 and Atp6v1e2 and Atp6v1a and Atp6v1b2 and Atp6v1c1

118. V-Type ATPase, H+ Transporting, Lysosomal (ATPasel_1_EXP_39)
   Adenosine Triphosphate [cytoplasm] + Water [cytoplasm] + 1.58785 prot_A0A0A6YVU0 [cytoplasm] + 0.796705 prot_A0A0N4SVE1 [cytoplasm] + 1.47138 prot_A0A0N4SW07 [cytoplasm] + 0.349394 prot_A0A2I3BQD9 [cytoplasm] + 1.5814 prot_B0LAC8 [cytoplasm] + 0.809787 prot_D3YZ23 [cytoplasm] + 2.76948 prot_P57746 [cytoplasm] + 1.34222 prot_Q8BMC1 [cytoplasm] => Adenosine Diphosphate [cytoplasm] + Proton [lysosome] + Orthophosphate [cytoplasm]
   Genes: Atp6v1d and Atp6v1f and Atp6v1g3 and Atp6v1e1 and Atp6v1a and Atp6v1h and Atp6v1c1 and Atp6v1b2

119. V-Type ATPase, H+ Transporting, Lysosomal (ATPasel_1_EXP_4)
   Adenosine Triphosphate [cytoplasm] + Water [cytoplasm] + 0.00308999 prot_A0A0A0MQI2 [cytoplasm] + 0.0196684 prot_A0A494BAP5 [cytoplasm] + 0.0273191 prot_P63082 [cytoplasm] + 0.0696647 prot_Q921S5 [cytoplasm] + 0.166712 prot_Q9Z1G4 [cytoplasm] => Adenosine Diphosphate [cytoplasm] + Proton [lysosome] + Orthophosphate [cytoplasm]
   Genes: Atp6v0b and Atp6v0c and Atp6v0e and Atp6v0a1 and Atp6v0d1

120. V-Type ATPase, H+ Transporting, Lysosomal (ATPasel_1_EXP_40)
   Adenosine Triphosphate [cytoplasm] + Water [cytoplasm] + 0.271337 prot_A0A0A6YVU0 [cytoplasm] + 0.136144 prot_A0A0N4SVE1 [cytoplasm] + 0.387562 prot_A0A0U1RNU9 [cytoplasm] + 0.0597058 prot_A0A2I3BQD9 [cytoplasm] + 0.138379 prot_D3YZ23 [cytoplasm] + 0.473259 prot_P57746 [cytoplasm] + 0.229364 prot_Q8BMC1 [cytoplasm] + 0.43886 prot_Q9D593 [cytoplasm] => Adenosine Diphosphate [cytoplasm] + Proton [lysosome] + Orthophosphate [cytoplasm]
   Genes: Atp6v1d and Atp6v1h and Atp6v1f and Atp6v1b1 and Atp6v1e2 and Atp6v1g3 and Atp6v1c1 and Atp6v1a

121. V-Type ATPase, H+ Transporting, Lysosomal (ATPasel_1_EXP_41)
   Adenosine Triphosphate [cytoplasm] + Water [cytoplasm] + 0.271337 prot_A0A0A6YVU0 [cytoplasm] + 0.136144 prot_A0A0N4SVE1 [cytoplasm] + 0.0597058 prot_A0A2I3BQD9 [cytoplasm] + 0.270236 prot_B0LAC8 [cytoplasm] + 0.138379 prot_D3YZ23 [cytoplasm] + 0.473259 prot_P57746 [cytoplasm] + 0.229364 prot_Q8BMC1 [cytoplasm] + 0.43886 prot_Q9D593 [cytoplasm] => Adenosine Diphosphate [cytoplasm] + Proton [lysosome] + Orthophosphate [cytoplasm]
   Genes: Atp6v1d and Atp6v1f and Atp6v1e2 and Atp6v1g3 and Atp6v1h and Atp6v1c1 and Atp6v1a and Atp6v1b2

122. V-Type ATPase, H+ Transporting, Lysosomal (ATPasel_1_EXP_42)
   Adenosine Triphosphate [cytoplasm] + Water [cytoplasm] + 0.271337 prot_A0A0A6YVU0 [cytoplasm] + 0.136144 prot_A0A0N4SVE1 [cytoplasm] + 0.387562 prot_A0A0U1RNU9 [cytoplasm] + 0.182904 prot_A0A1Y7VLG0 [cytoplasm] + 0.18162 prot_B0V2H4 [cytoplasm] + 0.138379 prot_D3YZ23 [cytoplasm] + 0.473259 prot_P57746 [cytoplasm] + 0.43886 prot_Q9D593 [cytoplasm] => Adenosine Diphosphate [cytoplasm] + Proton [lysosome] + Orthophosphate [cytoplasm]
   Genes: Atp6v1d and Atp6v1f and Atp6v1c2 and Atp6v1g2 and Atp6v1b1 and Atp6v1e2 and Atp6v1h and Atp6v1a

123. V-Type ATPase, H+ Transporting, Lysosomal (ATPasel_1_EXP_43)
   Adenosine Triphosphate [cytoplasm] + Water [cytoplasm] + 1.58785 prot_A0A0A6YVU0 [cytoplasm] + 0.796705 prot_A0A0N4SVE1 [cytoplasm] + 1.47138 prot_A0A0N4SW07 [cytoplasm] + 1.07034 prot_A0A1Y7VLG0 [cytoplasm] + 1.5814 prot_B0LAC8 [cytoplasm] + 0.809787 prot_D3YZ23 [cytoplasm] + 2.76948 prot_P57746 [cytoplasm] + 1.34222 prot_Q8BMC1 [cytoplasm] => Adenosine Diphosphate [cytoplasm] + Proton [lysosome] + Orthophosphate [cytoplasm]
   Genes: Atp6v1d and Atp6v1h and Atp6v1f and Atp6v1g3 and Atp6v1e1 and Atp6v1c2 and Atp6v1a and Atp6v1b2

124. V-Type ATPase, H+ Transporting, Lysosomal (ATPasel_1_EXP_44)
   Adenosine Triphosphate [cytoplasm] + Water [cytoplasm] + 0.271337 prot_A0A0A6YVU0 [cytoplasm] + 0.136144 prot_A0A0N4SVE1 [cytoplasm] + 0.182904 prot_A0A1Y7VLG0 [cytoplasm] + 0.270236 prot_B0LAC8 [cytoplasm] + 0.138379 prot_D3YZ23 [cytoplasm] + 0.473259 prot_P57746 [cytoplasm] + 0.228797 prot_Q3U7E0 [cytoplasm] + 0.43886 prot_Q9D593 [cytoplasm] => Adenosine Diphosphate [cytoplasm] + Proton [lysosome] + Orthophosphate [cytoplasm]
   Genes: Atp6v1d and Atp6v1h and Atp6v1f and Atp6v1c2 and Atp6v1a and Atp6v1e2 and Atp6v1g1 and Atp6v1b2

125. V-Type ATPase, H+ Transporting, Lysosomal (ATPasel_1_EXP_45)
   Adenosine Triphosphate [cytoplasm] + Water [cytoplasm] + 0.271337 prot_A0A0A6YVU0 [cytoplasm] + 0.136144 prot_A0A0N4SVE1 [cytoplasm] + 0.0597058 prot_A0A2I3BQD9 [cytoplasm] + 0.270236 prot_B0LAC8 [cytoplasm] + 0.18162 prot_B0V2H4 [cytoplasm] + 0.138379 prot_D3YZ23 [cytoplasm] + 0.473259 prot_P57746 [cytoplasm] + 0.43886 prot_Q9D593 [cytoplasm] => Adenosine Diphosphate [cytoplasm] + Proton [lysosome] + Orthophosphate [cytoplasm]
   Genes: Atp6v1d and Atp6v1f and Atp6v1c1 and Atp6v1g2 and Atp6v1a and Atp6v1e2 and Atp6v1h and Atp6v1b2

126. V-Type ATPase, H+ Transporting, Lysosomal (ATPasel_1_EXP_46)
   Adenosine Triphosphate [cytoplasm] + Water [cytoplasm] + 0.271337 prot_A0A0A6YVU0 [cytoplasm] + 0.136144 prot_A0A0N4SVE1 [cytoplasm] + 0.387562 prot_A0A0U1RNU9 [cytoplasm] + 0.0597058 prot_A0A2I3BQD9 [cytoplasm] + 0.138379 prot_D3YZ23 [cytoplasm] + 0.473259 prot_P57746 [cytoplasm] + 0.229364 prot_Q8BMC1 [cytoplasm] + 0.43886 prot_Q9D593 [cytoplasm] => Adenosine Diphosphate [cytoplasm] + Proton [lysosome] + Orthophosphate [cytoplasm]
   Genes: Atp6v1d and Atp6v1f and Atp6v1g3 and Atp6v1b1 and Atp6v1e2 and Atp6v1h and Atp6v1c1 and Atp6v1a

127. V-Type ATPase, H+ Transporting, Lysosomal (ATPasel_1_EXP_47)
   Adenosine Triphosphate [cytoplasm] + Water [cytoplasm] + 0.91529 prot_A0A0A6YVU0 [cytoplasm] + 0.459249 prot_A0A0N4SVE1 [cytoplasm] + 0.848156 prot_A0A0N4SW07 [cytoplasm] + 1.30735 prot_A0A0U1RNU9 [cytoplasm] + 0.201403 prot_A0A2I3BQD9 [cytoplasm] + 0.612651 prot_B0V2H4 [cytoplasm] + 0.46679 prot_D3YZ23 [cytoplasm] + 1.59643 prot_P57746 [cytoplasm] => Adenosine Diphosphate [cytoplasm] + Proton [lysosome] + Orthophosphate [cytoplasm]
   Genes: Atp6v1d and Atp6v1h and Atp6v1f and Atp6v1e1 and Atp6v1g2 and Atp6v1b1 and Atp6v1a and Atp6v1c1

128. V-Type ATPase, H+ Transporting, Lysosomal (ATPasel_1_EXP_48)
   Adenosine Triphosphate [cytoplasm] + Water [cytoplasm] + 1.58785 prot_A0A0A6YVU0 [cytoplasm] + 0.796705 prot_A0A0N4SVE1 [cytoplasm] + 1.47138 prot_A0A0N4SW07 [cytoplasm] + 1.07034 prot_A0A1Y7VLG0 [cytoplasm] + 1.5814 prot_B0LAC8 [cytoplasm] + 0.809787 prot_D3YZ23 [cytoplasm] + 2.76948 prot_P57746 [cytoplasm] + 1.34222 prot_Q8BMC1 [cytoplasm] => Adenosine Diphosphate [cytoplasm] + Proton [lysosome] + Orthophosphate [cytoplasm]
   Genes: Atp6v1d and Atp6v1f and Atp6v1h and Atp6v1g3 and Atp6v1e1 and Atp6v1c2 and Atp6v1a and Atp6v1b2

129. V-Type ATPase, H+ Transporting, Lysosomal (ATPasel_1_EXP_49)
   Adenosine Triphosphate [cytoplasm] + Water [cytoplasm] + 1.58785 prot_A0A0A6YVU0 [cytoplasm] + 0.796705 prot_A0A0N4SVE1 [cytoplasm] + 1.47138 prot_A0A0N4SW07 [cytoplasm] + 0.349394 prot_A0A2I3BQD9 [cytoplasm] + 1.5814 prot_B0LAC8 [cytoplasm] + 0.809787 prot_D3YZ23 [cytoplasm] + 2.76948 prot_P57746 [cytoplasm] + 1.34222 prot_Q8BMC1 [cytoplasm] => Adenosine Diphosphate [cytoplasm] + Proton [lysosome] + Orthophosphate [cytoplasm]
   Genes: Atp6v1d and Atp6v1h and Atp6v1f and Atp6v1e1 and Atp6v1c1 and Atp6v1a and Atp6v1g3 and Atp6v1b2

130. V-Type ATPase, H+ Transporting, Lysosomal (ATPasel_1_EXP_5)
   Adenosine Triphosphate [cytoplasm] + Water [cytoplasm] + 0.00308999 prot_A0A0A0MQI2 [cytoplasm] + 0.0196684 prot_A0A494BAP5 [cytoplasm] + 0.00772151 prot_B1AWC2 [cytoplasm] + 0.0273191 prot_P63082 [cytoplasm] + 0.165223 prot_Q920R6 [cytoplasm] => Adenosine Diphosphate [cytoplasm] + Proton [lysosome] + Orthophosphate [cytoplasm]
   Genes: Atp6v0b and Atp6v0c and Atp6v0e and Atp6v0a4 and Atp6v0d2

131. V-Type ATPase, H+ Transporting, Lysosomal (ATPasel_1_EXP_50)
   Adenosine Triphosphate [cytoplasm] + Water [cytoplasm] + 1.58785 prot_A0A0A6YVU0 [cytoplasm] + 0.796705 prot_A0A0N4SVE1 [cytoplasm] + 1.47138 prot_A0A0N4SW07 [cytoplasm] + 0.349394 prot_A0A2I3BQD9 [cytoplasm] + 1.5814 prot_B0LAC8 [cytoplasm] + 1.06283 prot_B0V2H4 [cytoplasm] + 0.809787 prot_D3YZ23 [cytoplasm] + 2.76948 prot_P57746 [cytoplasm] => Adenosine Diphosphate [cytoplasm] + Proton [lysosome] + Orthophosphate [cytoplasm]
   Genes: Atp6v1d and Atp6v1f and Atp6v1g2 and Atp6v1h and Atp6v1e1 and Atp6v1a and Atp6v1b2 and Atp6v1c1

132. V-Type ATPase, H+ Transporting, Lysosomal (ATPasel_1_EXP_51)
   Adenosine Triphosphate [cytoplasm] + Water [cytoplasm] + 1.58785 prot_A0A0A6YVU0 [cytoplasm] + 0.796705 prot_A0A0N4SVE1 [cytoplasm] + 1.47138 prot_A0A0N4SW07 [cytoplasm] + 0.349394 prot_A0A2I3BQD9 [cytoplasm] + 1.5814 prot_B0LAC8 [cytoplasm] + 1.06283 prot_B0V2H4 [cytoplasm] + 0.809787 prot_D3YZ23 [cytoplasm] + 2.76948 prot_P57746 [cytoplasm] => Adenosine Diphosphate [cytoplasm] + Proton [lysosome] + Orthophosphate [cytoplasm]
   Genes: Atp6v1d and Atp6v1f and Atp6v1g2 and Atp6v1e1 and Atp6v1c1 and Atp6v1a and Atp6v1h and Atp6v1b2

133. V-Type ATPase, H+ Transporting, Lysosomal (ATPasel_1_EXP_52)
   Adenosine Triphosphate [cytoplasm] + Water [cytoplasm] + 1.58785 prot_A0A0A6YVU0 [cytoplasm] + 0.796705 prot_A0A0N4SVE1 [cytoplasm] + 1.47138 prot_A0A0N4SW07 [cytoplasm] + 0.349394 prot_A0A2I3BQD9 [cytoplasm] + 1.5814 prot_B0LAC8 [cytoplasm] + 0.809787 prot_D3YZ23 [cytoplasm] + 2.76948 prot_P57746 [cytoplasm] + 1.34222 prot_Q8BMC1 [cytoplasm] => Adenosine Diphosphate [cytoplasm] + Proton [lysosome] + Orthophosphate [cytoplasm]
   Genes: Atp6v1d and Atp6v1f and Atp6v1g3 and Atp6v1e1 and Atp6v1c1 and Atp6v1a and Atp6v1h and Atp6v1b2

134. V-Type ATPase, H+ Transporting, Lysosomal (ATPasel_1_EXP_53)
   Adenosine Triphosphate [cytoplasm] + Water [cytoplasm] + 0.271337 prot_A0A0A6YVU0 [cytoplasm] + 0.136144 prot_A0A0N4SVE1 [cytoplasm] + 0.0597058 prot_A0A2I3BQD9 [cytoplasm] + 0.270236 prot_B0LAC8 [cytoplasm] + 0.138379 prot_D3YZ23 [cytoplasm] + 0.473259 prot_P57746 [cytoplasm] + 0.229364 prot_Q8BMC1 [cytoplasm] + 0.43886 prot_Q9D593 [cytoplasm] => Adenosine Diphosphate [cytoplasm] + Proton [lysosome] + Orthophosphate [cytoplasm]
   Genes: Atp6v1d and Atp6v1f and Atp6v1g3 and Atp6v1e2 and Atp6v1h and Atp6v1c1 and Atp6v1a and Atp6v1b2

135. V-Type ATPase, H+ Transporting, Lysosomal (ATPasel_1_EXP_54)
   Adenosine Triphosphate [cytoplasm] + Water [cytoplasm] + 0.851869 prot_A0A0A6YVU0 [cytoplasm] + 0.427427 prot_A0A0N4SVE1 [cytoplasm] + 0.789386 prot_A0A0N4SW07 [cytoplasm] + 0.187448 prot_A0A2I3BQD9 [cytoplasm] + 0.848412 prot_B0LAC8 [cytoplasm] + 0.434445 prot_D3YZ23 [cytoplasm] + 1.48581 prot_P57746 [cytoplasm] + 0.718314 prot_Q3U7E0 [cytoplasm] => Adenosine Diphosphate [cytoplasm] + Proton [lysosome] + Orthophosphate [cytoplasm]
   Genes: Atp6v1d and Atp6v1f and Atp6v1e1 and Atp6v1c1 and Atp6v1a and Atp6v1h and Atp6v1g1 and Atp6v1b2

136. V-Type ATPase, H+ Transporting, Lysosomal (ATPasel_1_EXP_55)
   Adenosine Triphosphate [cytoplasm] + Water [cytoplasm] + 0.91529 prot_A0A0A6YVU0 [cytoplasm] + 0.459249 prot_A0A0N4SVE1 [cytoplasm] + 0.848156 prot_A0A0N4SW07 [cytoplasm] + 1.30735 prot_A0A0U1RNU9 [cytoplasm] + 0.201403 prot_A0A2I3BQD9 [cytoplasm] + 0.612651 prot_B0V2H4 [cytoplasm] + 0.46679 prot_D3YZ23 [cytoplasm] + 1.59643 prot_P57746 [cytoplasm] => Adenosine Diphosphate [cytoplasm] + Proton [lysosome] + Orthophosphate [cytoplasm]
   Genes: Atp6v1d and Atp6v1f and Atp6v1g2 and Atp6v1b1 and Atp6v1h and Atp6v1e1 and Atp6v1c1 and Atp6v1a

137. V-Type ATPase, H+ Transporting, Lysosomal (ATPasel_1_EXP_56)
   Adenosine Triphosphate [cytoplasm] + Water [cytoplasm] + 1.58785 prot_A0A0A6YVU0 [cytoplasm] + 0.796705 prot_A0A0N4SVE1 [cytoplasm] + 1.47138 prot_A0A0N4SW07 [cytoplasm] + 1.07034 prot_A0A1Y7VLG0 [cytoplasm] + 1.5814 prot_B0LAC8 [cytoplasm] + 0.809787 prot_D3YZ23 [cytoplasm] + 2.76948 prot_P57746 [cytoplasm] + 1.34222 prot_Q8BMC1 [cytoplasm] => Adenosine Diphosphate [cytoplasm] + Proton [lysosome] + Orthophosphate [cytoplasm]
   Genes: Atp6v1d and Atp6v1f and Atp6v1e1 and Atp6v1c2 and Atp6v1a and Atp6v1h and Atp6v1g3 and Atp6v1b2

138. V-Type ATPase, H+ Transporting, Lysosomal (ATPasel_1_EXP_57)
   Adenosine Triphosphate [cytoplasm] + Water [cytoplasm] + 0.851869 prot_A0A0A6YVU0 [cytoplasm] + 0.427427 prot_A0A0N4SVE1 [cytoplasm] + 0.789386 prot_A0A0N4SW07 [cytoplasm] + 0.574232 prot_A0A1Y7VLG0 [cytoplasm] + 0.848412 prot_B0LAC8 [cytoplasm] + 0.434445 prot_D3YZ23 [cytoplasm] + 1.48581 prot_P57746 [cytoplasm] + 0.718314 prot_Q3U7E0 [cytoplasm] => Adenosine Diphosphate [cytoplasm] + Proton [lysosome] + Orthophosphate [cytoplasm]
   Genes: Atp6v1d and Atp6v1h and Atp6v1f and Atp6v1e1 and Atp6v1c2 and Atp6v1a and Atp6v1g1 and Atp6v1b2

139. V-Type ATPase, H+ Transporting, Lysosomal (ATPasel_1_EXP_58)
   Adenosine Triphosphate [cytoplasm] + Water [cytoplasm] + 0.271337 prot_A0A0A6YVU0 [cytoplasm] + 0.136144 prot_A0A0N4SVE1 [cytoplasm] + 0.387562 prot_A0A0U1RNU9 [cytoplasm] + 0.0597058 prot_A0A2I3BQD9 [cytoplasm] + 0.138379 prot_D3YZ23 [cytoplasm] + 0.473259 prot_P57746 [cytoplasm] + 0.229364 prot_Q8BMC1 [cytoplasm] + 0.43886 prot_Q9D593 [cytoplasm] => Adenosine Diphosphate [cytoplasm] + Proton [lysosome] + Orthophosphate [cytoplasm]
   Genes: Atp6v1d and Atp6v1f and Atp6v1g3 and Atp6v1b1 and Atp6v1e2 and Atp6v1h and Atp6v1a and Atp6v1c1

140. V-Type ATPase, H+ Transporting, Lysosomal (ATPasel_1_EXP_59)
   Adenosine Triphosphate [cytoplasm] + Water [cytoplasm] + 0.91529 prot_A0A0A6YVU0 [cytoplasm] + 0.459249 prot_A0A0N4SVE1 [cytoplasm] + 0.848156 prot_A0A0N4SW07 [cytoplasm] + 1.30735 prot_A0A0U1RNU9 [cytoplasm] + 0.201403 prot_A0A2I3BQD9 [cytoplasm] + 0.46679 prot_D3YZ23 [cytoplasm] + 1.59643 prot_P57746 [cytoplasm] + 0.773706 prot_Q8BMC1 [cytoplasm] => Adenosine Diphosphate [cytoplasm] + Proton [lysosome] + Orthophosphate [cytoplasm]
   Genes: Atp6v1d and Atp6v1f and Atp6v1h and Atp6v1g3 and Atp6v1e1 and Atp6v1b1 and Atp6v1a and Atp6v1c1

141. V-Type ATPase, H+ Transporting, Lysosomal (ATPasel_1_EXP_6)
   Adenosine Triphosphate [cytoplasm] + Water [cytoplasm] + 0.00308999 prot_A0A0A0MQI2 [cytoplasm] + 0.0196684 prot_A0A494BAP5 [cytoplasm] + 0.0134366 prot_D6RFN1 [cytoplasm] + 0.0273191 prot_P63082 [cytoplasm] + 0.0696647 prot_Q921S5 [cytoplasm] => Adenosine Diphosphate [cytoplasm] + Proton [lysosome] + Orthophosphate [cytoplasm]
   Genes: Atp6v0b and Atp6v0c and Atp6v0e and Tcirg1 and Atp6v0d1

142. V-Type ATPase, H+ Transporting, Lysosomal (ATPasel_1_EXP_60)
   Adenosine Triphosphate [cytoplasm] + Water [cytoplasm] + 1.58785 prot_A0A0A6YVU0 [cytoplasm] + 0.796705 prot_A0A0N4SVE1 [cytoplasm] + 1.47138 prot_A0A0N4SW07 [cytoplasm] + 0.349394 prot_A0A2I3BQD9 [cytoplasm] + 1.5814 prot_B0LAC8 [cytoplasm] + 0.809787 prot_D3YZ23 [cytoplasm] + 2.76948 prot_P57746 [cytoplasm] + 1.34222 prot_Q8BMC1 [cytoplasm] => Adenosine Diphosphate [cytoplasm] + Proton [lysosome] + Orthophosphate [cytoplasm]
   Genes: Atp6v1d and Atp6v1f and Atp6v1h and Atp6v1e1 and Atp6v1a and Atp6v1g3 and Atp6v1c1 and Atp6v1b2

143. V-Type ATPase, H+ Transporting, Lysosomal (ATPasel_1_EXP_61)
   Adenosine Triphosphate [cytoplasm] + Water [cytoplasm] + 0.271337 prot_A0A0A6YVU0 [cytoplasm] + 0.136144 prot_A0A0N4SVE1 [cytoplasm] + 0.0597058 prot_A0A2I3BQD9 [cytoplasm] + 0.270236 prot_B0LAC8 [cytoplasm] + 0.138379 prot_D3YZ23 [cytoplasm] + 0.473259 prot_P57746 [cytoplasm] + 0.228797 prot_Q3U7E0 [cytoplasm] + 0.43886 prot_Q9D593 [cytoplasm] => Adenosine Diphosphate [cytoplasm] + Proton [lysosome] + Orthophosphate [cytoplasm]
   Genes: Atp6v1d and Atp6v1f and Atp6v1a and Atp6v1e2 and Atp6v1h and Atp6v1g1 and Atp6v1c1 and Atp6v1b2

144. V-Type ATPase, H+ Transporting, Lysosomal (ATPasel_1_EXP_62)
   Adenosine Triphosphate [cytoplasm] + Water [cytoplasm] + 0.271337 prot_A0A0A6YVU0 [cytoplasm] + 0.136144 prot_A0A0N4SVE1 [cytoplasm] + 0.387562 prot_A0A0U1RNU9 [cytoplasm] + 0.0597058 prot_A0A2I3BQD9 [cytoplasm] + 0.18162 prot_B0V2H4 [cytoplasm] + 0.138379 prot_D3YZ23 [cytoplasm] + 0.473259 prot_P57746 [cytoplasm] + 0.43886 prot_Q9D593 [cytoplasm] => Adenosine Diphosphate [cytoplasm] + Proton [lysosome] + Orthophosphate [cytoplasm]
   Genes: Atp6v1d and Atp6v1f and Atp6v1g2 and Atp6v1b1 and Atp6v1e2 and Atp6v1h and Atp6v1c1 and Atp6v1a

145. V-Type ATPase, H+ Transporting, Lysosomal (ATPasel_1_EXP_63)
   Adenosine Triphosphate [cytoplasm] + Water [cytoplasm] + 0.91529 prot_A0A0A6YVU0 [cytoplasm] + 0.459249 prot_A0A0N4SVE1 [cytoplasm] + 0.848156 prot_A0A0N4SW07 [cytoplasm] + 1.30735 prot_A0A0U1RNU9 [cytoplasm] + 0.201403 prot_A0A2I3BQD9 [cytoplasm] + 0.46679 prot_D3YZ23 [cytoplasm] + 1.59643 prot_P57746 [cytoplasm] + 0.773706 prot_Q8BMC1 [cytoplasm] => Adenosine Diphosphate [cytoplasm] + Proton [lysosome] + Orthophosphate [cytoplasm]
   Genes: Atp6v1d and Atp6v1f and Atp6v1h and Atp6v1g3 and Atp6v1e1 and Atp6v1c1 and Atp6v1b1 and Atp6v1a

146. V-Type ATPase, H+ Transporting, Lysosomal (ATPasel_1_EXP_64)
   Adenosine Triphosphate [cytoplasm] + Water [cytoplasm] + 1.58785 prot_A0A0A6YVU0 [cytoplasm] + 0.796705 prot_A0A0N4SVE1 [cytoplasm] + 1.47138 prot_A0A0N4SW07 [cytoplasm] + 1.07034 prot_A0A1Y7VLG0 [cytoplasm] + 1.5814 prot_B0LAC8 [cytoplasm] + 1.06283 prot_B0V2H4 [cytoplasm] + 0.809787 prot_D3YZ23 [cytoplasm] + 2.76948 prot_P57746 [cytoplasm] => Adenosine Diphosphate [cytoplasm] + Proton [lysosome] + Orthophosphate [cytoplasm]
   Genes: Atp6v1d and Atp6v1h and Atp6v1f and Atp6v1e1 and Atp6v1c2 and Atp6v1g2 and Atp6v1a and Atp6v1b2

147. V-Type ATPase, H+ Transporting, Lysosomal (ATPasel_1_EXP_65)
   Adenosine Triphosphate [cytoplasm] + Water [cytoplasm] + 0.271337 prot_A0A0A6YVU0 [cytoplasm] + 0.136144 prot_A0A0N4SVE1 [cytoplasm] + 0.182904 prot_A0A1Y7VLG0 [cytoplasm] + 0.270236 prot_B0LAC8 [cytoplasm] + 0.138379 prot_D3YZ23 [cytoplasm] + 0.473259 prot_P57746 [cytoplasm] + 0.228797 prot_Q3U7E0 [cytoplasm] + 0.43886 prot_Q9D593 [cytoplasm] => Adenosine Diphosphate [cytoplasm] + Proton [lysosome] + Orthophosphate [cytoplasm]
   Genes: Atp6v1d and Atp6v1f and Atp6v1c2 and Atp6v1a and Atp6v1e2 and Atp6v1h and Atp6v1g1 and Atp6v1b2

148. V-Type ATPase, H+ Transporting, Lysosomal (ATPasel_1_EXP_66)
   Adenosine Triphosphate [cytoplasm] + Water [cytoplasm] + 0.851869 prot_A0A0A6YVU0 [cytoplasm] + 0.427427 prot_A0A0N4SVE1 [cytoplasm] + 0.789386 prot_A0A0N4SW07 [cytoplasm] + 0.187448 prot_A0A2I3BQD9 [cytoplasm] + 0.848412 prot_B0LAC8 [cytoplasm] + 0.434445 prot_D3YZ23 [cytoplasm] + 1.48581 prot_P57746 [cytoplasm] + 0.718314 prot_Q3U7E0 [cytoplasm] => Adenosine Diphosphate [cytoplasm] + Proton [lysosome] + Orthophosphate [cytoplasm]
   Genes: Atp6v1d and Atp6v1h and Atp6v1f and Atp6v1e1 and Atp6v1c1 and Atp6v1a and Atp6v1g1 and Atp6v1b2

149. V-Type ATPase, H+ Transporting, Lysosomal (ATPasel_1_EXP_67)
   Adenosine Triphosphate [cytoplasm] + Water [cytoplasm] + 0.91529 prot_A0A0A6YVU0 [cytoplasm] + 0.459249 prot_A0A0N4SVE1 [cytoplasm] + 0.848156 prot_A0A0N4SW07 [cytoplasm] + 1.30735 prot_A0A0U1RNU9 [cytoplasm] + 0.201403 prot_A0A2I3BQD9 [cytoplasm] + 0.46679 prot_D3YZ23 [cytoplasm] + 1.59643 prot_P57746 [cytoplasm] + 0.773706 prot_Q8BMC1 [cytoplasm] => Adenosine Diphosphate [cytoplasm] + Proton [lysosome] + Orthophosphate [cytoplasm]
   Genes: Atp6v1d and Atp6v1h and Atp6v1f and Atp6v1b1 and Atp6v1g3 and Atp6v1e1 and Atp6v1c1 and Atp6v1a

150. V-Type ATPase, H+ Transporting, Lysosomal (ATPasel_1_EXP_68)
   Adenosine Triphosphate [cytoplasm] + Water [cytoplasm] + 0.271337 prot_A0A0A6YVU0 [cytoplasm] + 0.136144 prot_A0A0N4SVE1 [cytoplasm] + 0.387562 prot_A0A0U1RNU9 [cytoplasm] + 0.0597058 prot_A0A2I3BQD9 [cytoplasm] + 0.138379 prot_D3YZ23 [cytoplasm] + 0.473259 prot_P57746 [cytoplasm] + 0.228797 prot_Q3U7E0 [cytoplasm] + 0.43886 prot_Q9D593 [cytoplasm] => Adenosine Diphosphate [cytoplasm] + Proton [lysosome] + Orthophosphate [cytoplasm]
   Genes: Atp6v1d and Atp6v1h and Atp6v1f and Atp6v1c1 and Atp6v1b1 and Atp6v1a and Atp6v1e2 and Atp6v1g1

151. V-Type ATPase, H+ Transporting, Lysosomal (ATPasel_1_EXP_69)
   Adenosine Triphosphate [cytoplasm] + Water [cytoplasm] + 0.91529 prot_A0A0A6YVU0 [cytoplasm] + 0.459249 prot_A0A0N4SVE1 [cytoplasm] + 0.848156 prot_A0A0N4SW07 [cytoplasm] + 1.30735 prot_A0A0U1RNU9 [cytoplasm] + 0.616984 prot_A0A1Y7VLG0 [cytoplasm] + 0.46679 prot_D3YZ23 [cytoplasm] + 1.59643 prot_P57746 [cytoplasm] + 0.773706 prot_Q8BMC1 [cytoplasm] => Adenosine Diphosphate [cytoplasm] + Proton [lysosome] + Orthophosphate [cytoplasm]
   Genes: Atp6v1d and Atp6v1f and Atp6v1e1 and Atp6v1c2 and Atp6v1b1 and Atp6v1a and Atp6v1h and Atp6v1g3

152. V-Type ATPase, H+ Transporting, Lysosomal (ATPasel_1_EXP_7)
   Adenosine Triphosphate [cytoplasm] + Water [cytoplasm] + 0.00308999 prot_A0A0A0MQI2 [cytoplasm] + 0.0196684 prot_A0A494BAP5 [cytoplasm] + 0.00772151 prot_B1AWC2 [cytoplasm] + 0.0273191 prot_P63082 [cytoplasm] + 0.165223 prot_Q920R6 [cytoplasm] => Adenosine Diphosphate [cytoplasm] + Proton [lysosome] + Orthophosphate [cytoplasm]
   Genes: Atp6v0b and Atp6v0c and Atp6v0e and Atp6v0d2 and Atp6v0a4

153. V-Type ATPase, H+ Transporting, Lysosomal (ATPasel_1_EXP_70)
   Adenosine Triphosphate [cytoplasm] + Water [cytoplasm] + 0.271337 prot_A0A0A6YVU0 [cytoplasm] + 0.136144 prot_A0A0N4SVE1 [cytoplasm] + 0.387562 prot_A0A0U1RNU9 [cytoplasm] + 0.0597058 prot_A0A2I3BQD9 [cytoplasm] + 0.18162 prot_B0V2H4 [cytoplasm] + 0.138379 prot_D3YZ23 [cytoplasm] + 0.473259 prot_P57746 [cytoplasm] + 0.43886 prot_Q9D593 [cytoplasm] => Adenosine Diphosphate [cytoplasm] + Proton [lysosome] + Orthophosphate [cytoplasm]
   Genes: Atp6v1d and Atp6v1h and Atp6v1f and Atp6v1g2 and Atp6v1b1 and Atp6v1e2 and Atp6v1a and Atp6v1c1

154. V-Type ATPase, H+ Transporting, Lysosomal (ATPasel_1_EXP_71)
   Adenosine Triphosphate [cytoplasm] + Water [cytoplasm] + 0.271337 prot_A0A0A6YVU0 [cytoplasm] + 0.136144 prot_A0A0N4SVE1 [cytoplasm] + 0.387562 prot_A0A0U1RNU9 [cytoplasm] + 0.182904 prot_A0A1Y7VLG0 [cytoplasm] + 0.138379 prot_D3YZ23 [cytoplasm] + 0.473259 prot_P57746 [cytoplasm] + 0.228797 prot_Q3U7E0 [cytoplasm] + 0.43886 prot_Q9D593 [cytoplasm] => Adenosine Diphosphate [cytoplasm] + Proton [lysosome] + Orthophosphate [cytoplasm]
   Genes: Atp6v1d and Atp6v1h and Atp6v1f and Atp6v1c2 and Atp6v1b1 and Atp6v1a and Atp6v1e2 and Atp6v1g1

155. V-Type ATPase, H+ Transporting, Lysosomal (ATPasel_1_EXP_72)
   Adenosine Triphosphate [cytoplasm] + Water [cytoplasm] + 1.58785 prot_A0A0A6YVU0 [cytoplasm] + 0.796705 prot_A0A0N4SVE1 [cytoplasm] + 1.47138 prot_A0A0N4SW07 [cytoplasm] + 1.07034 prot_A0A1Y7VLG0 [cytoplasm] + 1.5814 prot_B0LAC8 [cytoplasm] + 0.809787 prot_D3YZ23 [cytoplasm] + 2.76948 prot_P57746 [cytoplasm] + 1.34222 prot_Q8BMC1 [cytoplasm] => Adenosine Diphosphate [cytoplasm] + Proton [lysosome] + Orthophosphate [cytoplasm]
   Genes: Atp6v1d and Atp6v1f and Atp6v1h and Atp6v1e1 and Atp6v1c2 and Atp6v1a and Atp6v1g3 and Atp6v1b2

156. V-Type ATPase, H+ Transporting, Lysosomal (ATPasel_1_EXP_73)
   Adenosine Triphosphate [cytoplasm] + Water [cytoplasm] + 0.271337 prot_A0A0A6YVU0 [cytoplasm] + 0.136144 prot_A0A0N4SVE1 [cytoplasm] + 0.182904 prot_A0A1Y7VLG0 [cytoplasm] + 0.270236 prot_B0LAC8 [cytoplasm] + 0.138379 prot_D3YZ23 [cytoplasm] + 0.473259 prot_P57746 [cytoplasm] + 0.229364 prot_Q8BMC1 [cytoplasm] + 0.43886 prot_Q9D593 [cytoplasm] => Adenosine Diphosphate [cytoplasm] + Proton [lysosome] + Orthophosphate [cytoplasm]
   Genes: Atp6v1d and Atp6v1f and Atp6v1c2 and Atp6v1a and Atp6v1e2 and Atp6v1h and Atp6v1g3 and Atp6v1b2

157. V-Type ATPase, H+ Transporting, Lysosomal (ATPasel_1_EXP_74)
   Adenosine Triphosphate [cytoplasm] + Water [cytoplasm] + 1.58785 prot_A0A0A6YVU0 [cytoplasm] + 0.796705 prot_A0A0N4SVE1 [cytoplasm] + 1.47138 prot_A0A0N4SW07 [cytoplasm] + 1.07034 prot_A0A1Y7VLG0 [cytoplasm] + 1.5814 prot_B0LAC8 [cytoplasm] + 1.06283 prot_B0V2H4 [cytoplasm] + 0.809787 prot_D3YZ23 [cytoplasm] + 2.76948 prot_P57746 [cytoplasm] => Adenosine Diphosphate [cytoplasm] + Proton [lysosome] + Orthophosphate [cytoplasm]
   Genes: Atp6v1d and Atp6v1f and Atp6v1g2 and Atp6v1h and Atp6v1e1 and Atp6v1c2 and Atp6v1a and Atp6v1b2

158. V-Type ATPase, H+ Transporting, Lysosomal (ATPasel_1_EXP_75)
   Adenosine Triphosphate [cytoplasm] + Water [cytoplasm] + 0.271337 prot_A0A0A6YVU0 [cytoplasm] + 0.136144 prot_A0A0N4SVE1 [cytoplasm] + 0.182904 prot_A0A1Y7VLG0 [cytoplasm] + 0.270236 prot_B0LAC8 [cytoplasm] + 0.138379 prot_D3YZ23 [cytoplasm] + 0.473259 prot_P57746 [cytoplasm] + 0.229364 prot_Q8BMC1 [cytoplasm] + 0.43886 prot_Q9D593 [cytoplasm] => Adenosine Diphosphate [cytoplasm] + Proton [lysosome] + Orthophosphate [cytoplasm]
   Genes: Atp6v1d and Atp6v1f and Atp6v1g3 and Atp6v1c2 and Atp6v1a and Atp6v1e2 and Atp6v1h and Atp6v1b2

159. V-Type ATPase, H+ Transporting, Lysosomal (ATPasel_1_EXP_76)
   Adenosine Triphosphate [cytoplasm] + Water [cytoplasm] + 1.58785 prot_A0A0A6YVU0 [cytoplasm] + 0.796705 prot_A0A0N4SVE1 [cytoplasm] + 1.47138 prot_A0A0N4SW07 [cytoplasm] + 0.349394 prot_A0A2I3BQD9 [cytoplasm] + 1.5814 prot_B0LAC8 [cytoplasm] + 0.809787 prot_D3YZ23 [cytoplasm] + 2.76948 prot_P57746 [cytoplasm] + 1.34222 prot_Q8BMC1 [cytoplasm] => Adenosine Diphosphate [cytoplasm] + Proton [lysosome] + Orthophosphate [cytoplasm]
   Genes: Atp6v1d and Atp6v1f and Atp6v1e1 and Atp6v1c1 and Atp6v1a and Atp6v1h and Atp6v1g3 and Atp6v1b2

160. V-Type ATPase, H+ Transporting, Lysosomal (ATPasel_1_EXP_77)
   Adenosine Triphosphate [cytoplasm] + Water [cytoplasm] + 0.271337 prot_A0A0A6YVU0 [cytoplasm] + 0.136144 prot_A0A0N4SVE1 [cytoplasm] + 0.387562 prot_A0A0U1RNU9 [cytoplasm] + 0.0597058 prot_A0A2I3BQD9 [cytoplasm] + 0.138379 prot_D3YZ23 [cytoplasm] + 0.473259 prot_P57746 [cytoplasm] + 0.229364 prot_Q8BMC1 [cytoplasm] + 0.43886 prot_Q9D593 [cytoplasm] => Adenosine Diphosphate [cytoplasm] + Proton [lysosome] + Orthophosphate [cytoplasm]
   Genes: Atp6v1d and Atp6v1h and Atp6v1f and Atp6v1g3 and Atp6v1b1 and Atp6v1e2 and Atp6v1c1 and Atp6v1a

161. V-Type ATPase, H+ Transporting, Lysosomal (ATPasel_1_EXP_78)
   Adenosine Triphosphate [cytoplasm] + Water [cytoplasm] + 0.271337 prot_A0A0A6YVU0 [cytoplasm] + 0.136144 prot_A0A0N4SVE1 [cytoplasm] + 0.387562 prot_A0A0U1RNU9 [cytoplasm] + 0.182904 prot_A0A1Y7VLG0 [cytoplasm] + 0.138379 prot_D3YZ23 [cytoplasm] + 0.473259 prot_P57746 [cytoplasm] + 0.228797 prot_Q3U7E0 [cytoplasm] + 0.43886 prot_Q9D593 [cytoplasm] => Adenosine Diphosphate [cytoplasm] + Proton [lysosome] + Orthophosphate [cytoplasm]
   Genes: Atp6v1d and Atp6v1f and Atp6v1h and Atp6v1c2 and Atp6v1b1 and Atp6v1a and Atp6v1e2 and Atp6v1g1

162. V-Type ATPase, H+ Transporting, Lysosomal (ATPasel_1_EXP_79)
   Adenosine Triphosphate [cytoplasm] + Water [cytoplasm] + 0.271337 prot_A0A0A6YVU0 [cytoplasm] + 0.136144 prot_A0A0N4SVE1 [cytoplasm] + 0.0597058 prot_A0A2I3BQD9 [cytoplasm] + 0.270236 prot_B0LAC8 [cytoplasm] + 0.138379 prot_D3YZ23 [cytoplasm] + 0.473259 prot_P57746 [cytoplasm] + 0.229364 prot_Q8BMC1 [cytoplasm] + 0.43886 prot_Q9D593 [cytoplasm] => Adenosine Diphosphate [cytoplasm] + Proton [lysosome] + Orthophosphate [cytoplasm]
   Genes: Atp6v1d and Atp6v1h and Atp6v1f and Atp6v1e2 and Atp6v1g3 and Atp6v1a and Atp6v1b2 and Atp6v1c1

163. V-Type ATPase, H+ Transporting, Lysosomal (ATPasel_1_EXP_8)
   Adenosine Triphosphate [cytoplasm] + Water [cytoplasm] + 0.00308999 prot_A0A0A0MQI2 [cytoplasm] + 0.0158751 prot_A0A0G2JG81 [cytoplasm] + 0.0196684 prot_A0A494BAP5 [cytoplasm] + 0.0273191 prot_P63082 [cytoplasm] + 0.0696647 prot_Q921S5 [cytoplasm] => Adenosine Diphosphate [cytoplasm] + Proton [lysosome] + Orthophosphate [cytoplasm]
   Genes: Atp6v0b and Atp6v0c and Atp6v0e and Atp6v0d1 and Atp6v0a2

164. V-Type ATPase, H+ Transporting, Lysosomal (ATPasel_1_EXP_80)
   Adenosine Triphosphate [cytoplasm] + Water [cytoplasm] + 0.271337 prot_A0A0A6YVU0 [cytoplasm] + 0.136144 prot_A0A0N4SVE1 [cytoplasm] + 0.182904 prot_A0A1Y7VLG0 [cytoplasm] + 0.270236 prot_B0LAC8 [cytoplasm] + 0.138379 prot_D3YZ23 [cytoplasm] + 0.473259 prot_P57746 [cytoplasm] + 0.229364 prot_Q8BMC1 [cytoplasm] + 0.43886 prot_Q9D593 [cytoplasm] => Adenosine Diphosphate [cytoplasm] + Proton [lysosome] + Orthophosphate [cytoplasm]
   Genes: Atp6v1d and Atp6v1h and Atp6v1f and Atp6v1c2 and Atp6v1e2 and Atp6v1g3 and Atp6v1a and Atp6v1b2

165. V-Type ATPase, H+ Transporting, Lysosomal (ATPasel_1_EXP_81)
   Adenosine Triphosphate [cytoplasm] + Water [cytoplasm] + 0.851869 prot_A0A0A6YVU0 [cytoplasm] + 0.427427 prot_A0A0N4SVE1 [cytoplasm] + 0.789386 prot_A0A0N4SW07 [cytoplasm] + 1.21676 prot_A0A0U1RNU9 [cytoplasm] + 0.187448 prot_A0A2I3BQD9 [cytoplasm] + 0.434445 prot_D3YZ23 [cytoplasm] + 1.48581 prot_P57746 [cytoplasm] + 0.718314 prot_Q3U7E0 [cytoplasm] => Adenosine Diphosphate [cytoplasm] + Proton [lysosome] + Orthophosphate [cytoplasm]
   Genes: Atp6v1d and Atp6v1f and Atp6v1b1 and Atp6v1g1 and Atp6v1h and Atp6v1e1 and Atp6v1c1 and Atp6v1a

166. V-Type ATPase, H+ Transporting, Lysosomal (ATPasel_1_EXP_82)
   Adenosine Triphosphate [cytoplasm] + Water [cytoplasm] + 0.851869 prot_A0A0A6YVU0 [cytoplasm] + 0.427427 prot_A0A0N4SVE1 [cytoplasm] + 0.789386 prot_A0A0N4SW07 [cytoplasm] + 1.21676 prot_A0A0U1RNU9 [cytoplasm] + 0.187448 prot_A0A2I3BQD9 [cytoplasm] + 0.434445 prot_D3YZ23 [cytoplasm] + 1.48581 prot_P57746 [cytoplasm] + 0.718314 prot_Q3U7E0 [cytoplasm] => Adenosine Diphosphate [cytoplasm] + Proton [lysosome] + Orthophosphate [cytoplasm]
   Genes: Atp6v1d and Atp6v1h and Atp6v1f and Atp6v1e1 and Atp6v1c1 and Atp6v1b1 and Atp6v1a and Atp6v1g1

167. V-Type ATPase, H+ Transporting, Lysosomal (ATPasel_1_EXP_83)
   Adenosine Triphosphate [cytoplasm] + Water [cytoplasm] + 0.271337 prot_A0A0A6YVU0 [cytoplasm] + 0.136144 prot_A0A0N4SVE1 [cytoplasm] + 0.387562 prot_A0A0U1RNU9 [cytoplasm] + 0.0597058 prot_A0A2I3BQD9 [cytoplasm] + 0.18162 prot_B0V2H4 [cytoplasm] + 0.138379 prot_D3YZ23 [cytoplasm] + 0.473259 prot_P57746 [cytoplasm] + 0.43886 prot_Q9D593 [cytoplasm] => Adenosine Diphosphate [cytoplasm] + Proton [lysosome] + Orthophosphate [cytoplasm]
   Genes: Atp6v1d and Atp6v1f and Atp6v1g2 and Atp6v1b1 and Atp6v1a and Atp6v1e2 and Atp6v1h and Atp6v1c1

168. V-Type ATPase, H+ Transporting, Lysosomal (ATPasel_1_EXP_84)
   Adenosine Triphosphate [cytoplasm] + Water [cytoplasm] + 0.91529 prot_A0A0A6YVU0 [cytoplasm] + 0.459249 prot_A0A0N4SVE1 [cytoplasm] + 0.848156 prot_A0A0N4SW07 [cytoplasm] + 1.30735 prot_A0A0U1RNU9 [cytoplasm] + 0.616984 prot_A0A1Y7VLG0 [cytoplasm] + 0.46679 prot_D3YZ23 [cytoplasm] + 1.59643 prot_P57746 [cytoplasm] + 0.773706 prot_Q8BMC1 [cytoplasm] => Adenosine Diphosphate [cytoplasm] + Proton [lysosome] + Orthophosphate [cytoplasm]
   Genes: Atp6v1d and Atp6v1f and Atp6v1h and Atp6v1g3 and Atp6v1e1 and Atp6v1c2 and Atp6v1b1 and Atp6v1a

169. V-Type ATPase, H+ Transporting, Lysosomal (ATPasel_1_EXP_85)
   Adenosine Triphosphate [cytoplasm] + Water [cytoplasm] + 0.851869 prot_A0A0A6YVU0 [cytoplasm] + 0.427427 prot_A0A0N4SVE1 [cytoplasm] + 0.789386 prot_A0A0N4SW07 [cytoplasm] + 1.21676 prot_A0A0U1RNU9 [cytoplasm] + 0.187448 prot_A0A2I3BQD9 [cytoplasm] + 0.434445 prot_D3YZ23 [cytoplasm] + 1.48581 prot_P57746 [cytoplasm] + 0.718314 prot_Q3U7E0 [cytoplasm] => Adenosine Diphosphate [cytoplasm] + Proton [lysosome] + Orthophosphate [cytoplasm]
   Genes: Atp6v1d and Atp6v1f and Atp6v1b1 and Atp6v1g1 and Atp6v1h and Atp6v1e1 and Atp6v1a and Atp6v1c1